R Group Synthesis in Homo sapiens
Subsystem of Block_7_Print_Model (tkn-tub/bioelectrodynamics), a genome-scale metabolic model of Homo sapiens. It holds 10 reactions.
The model file names no subsystems; reactions are grouped by the subsystem or pathway that their identifiers have in BiGG, VMH, KEGG or MetaCyc, so a group may be only a fragment of its pathway.

1. R Group Coenzyme A Ligase
   R Total Coenzyme A + Water → R Total + Coenzyme A + Proton  (cytoplasm)

2. R Group Coenzyme A Ligase
   R Total 2 Coenzyme A + Water → R Total 2 Position + Coenzyme A + Proton  (cytoplasm)

3. R Group Artificial Flux
   3 Flavin Adenine Dinucleotide Reduced [mitochondrion] + 2 Proton [mitochondrion] + 2 Nicotinamide Adenine Dinucleotide Phosphate - Reduced [mitochondrion] + Eicosa-5,8,11,14,17-All-Cis-Pentaenoyl Coenzyme A [cytoplasm] → 1.25 R Group 2 Coenzyme A [cytoplasm] + 3 Flavin Adenine Dinucleotide Oxidized [mitochondrion] + 2 Nicotinamide Adenine Dinucleotide Phosphate [mitochondrion]

4. R total flux 3 position
   R group 1 Coenzyme A + R Group 2 Coenzyme A → 2 R Total 3 Coenzyme A  (cytoplasm)

5. R Group Coenzyme A Ligase
   R Total 3 Coenzyme A + Water → R Total 3 Position + Coenzyme A + Proton  (cytoplasm)

6. R Group to Palmitate Conversion
   R Total 3 Coenzyme A → Palmitoyl Coenzyme A (N-C16:0 Coenzyme A)  (cytoplasm)

7. R group to palmitate conversion
   R Total Coenzyme A → 4 Proton + Palmitoyl Coenzyme A (N-C16:0 Coenzyme A)  (cytoplasm)

8. R group to palmitate conversion
   R Total 2 Coenzyme A → 4 Proton + Palmitoyl Coenzyme A (N-C16:0 Coenzyme A)  (cytoplasm)

9. R Group to Palmitate Conversion
   R Total 3 Coenzyme A → Palmitoyl Coenzyme A (N-C16:0 Coenzyme A)  (mitochondrion)

10. R group artificial flux
   Myristoyl Coenzyme A → 0.875 R group 1 Coenzyme A  (cytoplasm)